Pathway: Sulfur cycle - Capnocytophaga ochracea
KEGG pathway coc01320
Organism: Capnocytophaga ochracea (Prokaryotes > Bacteria > Bacteroidota > Capnocytophaga)
Projected from a reference pathway through KEGG orthologs, so not all of it need apply to this organism.
Only part of this genome's gene assignments is listed here.
Class: Pathway map

## Reactions
* Sulfate => Adenylyl sulfate. ATP + Sulfate <=> Diphosphate + Adenylyl sulfate (R00529, EC 2.7.7.4). Catalysed by sulfate adenylyltransferase subunit 1: Coch_1491; sulfate adenylyltransferase subunit 2: Coch_0801.
* 3'-Phosphoadenylyl sulfate => Sulfite. Thioredoxin + 3'-Phosphoadenylyl sulfate <=> Thioredoxin disulfide + Sulfite + Adenosine 3',5'-bisphosphate (R02021, EC 1.8.4.8). Catalysed by phosphoadenosine phosphosulfate reductase: Coch_1226.
* Sulfite => Hydrogen sulfide. Hydrogen sulfide + 3 NADP+ + 3 H2O <=> Sulfite + 3 NADPH + 3 H+ (R00858, EC 1.8.1.2). Catalysed by sulfite reductase (NADPH) flavoprotein alpha-component: Coch_1115.
* Hydrogen sulfide => L-Cysteine. O-Acetyl-L-serine + Hydrogen sulfide <=> L-Cysteine + Acetate (R00897, EC 2.5.1.47). Catalysed by cysteine synthase: Coch_1822.

## Modules complete in this genome
* Cysteine biosynthesis, serine => cysteine (M00021)
